Alcanivorax-pacificus (paromita98/RECONSTRUCTION-OF-GENOME-SCALE-METABOLIC-MODEL): UDP-N-acetyl-D-galactosamine biosynthesis III
Organism: Isoalcanivorax pacificus
6 reactions and 2 genes.

- D-glucose-6-phosphate <-> D-fructose-6-phosphate in the cytosol. D-glucose-6-phosphate aldose-ketose-isomerase (EC 5.3.1.9), encoded by NZ_CP004387_1_2322326_2320737.
- L-Glutamine + D-fructose-6-phosphate <-> L-Glutamate + D-Glucosamine phosphate in the cytosol. L-glutamine:D-fructose-6-phosphate isomerase (deaminating) (EC 2.6.1.16, 5.3.1.19), encoded by NZ_CP004387_1_4084474_4082651.
- L-Glutamine + 6-O-phosphonato-beta-D-fructofuranose <-> L-Glutamate + D-Glucosamine phosphate in the cytosol. L-glutamine:D-fructose-6-phosphate isomerase (deaminating) (EC 2.6.1.16, 5.3.1.19), encoded by NZ_CP004387_1_4084474_4082651.
- beta-D-Glucose 6-phosphate <-> D-fructose-6-phosphate in the cytosol. beta-D-Glucose 6-phosphate ketol-isomerase (EC 5.3.1.9), encoded by NZ_CP004387_1_2322326_2320737.
- D-glucose-6-phosphate <-> beta-D-Glucose 6-phosphate in the cytosol. alpha-D-Glucose 6-phosphate ketol-isomerase (EC 5.3.1.9), encoded by NZ_CP004387_1_2322326_2320737.
- 6-O-phosphonato-alpha-D-glucopyranose <-> 6-O-phosphonato-beta-D-fructofuranose in the cytosol. alpha-D-Glucose 6-phosphate ketol-isomerase (EC 5.3.1.9), encoded by NZ_CP004387_1_2322326_2320737.